Pentose and glucuronate interconversions in [Firmicutes] bacterium CAG:449 (metagenomic species pangenome msp_0886)
Subsystem of Gut microbiome atlas model msp_0886, a genome-scale metabolic model of [Firmicutes] bacterium CAG:449 (metagenomic species pangenome msp_0886). It holds 10 reactions.
The model file names no subsystems; reactions are grouped by the subsystem or pathway that their identifiers have in BiGG, VMH, KEGG or MetaCyc, so a group may be only a fragment of its pathway.

- UTP + Glucose-1-phosphate ⇌ PPi + UDP-glucose in the cytosol. UTP:alpha-D-glucose-1-phosphate uridylyltransferase (EC 2.7.7.9), no gene assigned.
- H2O + 2 NAD + UDP-glucose → 2 NADH + 3 H+ + UDPglucuronate in the cytosol. UDPglucose:NAD+ oxidoreductase (EC 1.1.1.22), no gene assigned.
- UDPglucuronate + ROH ⇌ UDP + Glucuronide in the cytosol. UDPglucuronate beta-D-glucuronosyltransferase (acceptor-unspecific) (EC 2.4.1.17), no gene assigned.
- H2O + Glucuronide → Alcohol + Glucuronate in the cytosol. beta-D-Glucuronoside glucuronosohydrolase (EC 3.2.1.31), no gene assigned.
- NADP + Xylose ⇌ NADPH + H+ + D-Xylonolactone in the cytosol. D-xylose:NADP+ 1-oxidoreductase (EC 1.1.1.179), no gene assigned.
- ATP + D-Lyxulose → ADP + D-Xylulose5-phosphate in the cytosol. ATP:D-xylulose 5-phosphotransferase (EC 2.7.1.17), no gene assigned.
- NADH + H+ + D-Ribulose → NAD + Ribitol in the cytosol. Ribitol:NAD+ 2-oxidoreductase (EC 1.1.1.56), no gene assigned.
- ATP + L-Lyxulose ⇌ ADP + L-Xylulose 1-phosphate in the cytosol. ATP:L-rhamnulose 1-phosphotransferase (EC 2.7.1.5), no gene assigned.
- L-Xylulose 1-phosphate → Glycerone-phosphate + Glycolaldehyde in the cytosol. L-Xylulose 1-phosphate lactaldehyde-lyase (EC 4.1.2.19), no gene assigned.
- H2O + Digalacturonate → 2 D-Galacturonate in the cytosol. rxn05122 (EC 3.2.1.67), no gene assigned.